Glycolysis / Gluconeogenesis in Bacillus thermoamylovorans 1A1
Subsystem of EMBL GEMs Bacillus thermoamylovorans 1A1, a genome-scale metabolic model of Bacillus thermoamylovorans 1A1. It holds 19 reactions and 27 genes.
The model file names no subsystems; reactions are grouped by the subsystem or pathway that their identifiers have in BiGG, VMH, KEGG or MetaCyc, so a group may be only a fragment of its pathway.

reaction | equation | compartment | EC | gene rule | PMID
Alcohol dehydrogenase (ethanol, NADP) | Ethanol + NADP+ <=> Acetaldehyde + H+ + NADPH | cytosol | 1.1.1.1, 1.1.1.184, 1.1.1.2 | WP_034771354.1 | -
Enolase | D-Glycerate 2-phosphate <=> H2O + Phosphoenolpyruvate | cytosol | 4.2.1.11 | WP_034772453.1 | -
Pyruvate kinase | ADP + H+ + Phosphoenolpyruvate => ATP + Pyruvate | cytosol | 2.7.1.40 | WP_034771654.1 | -
L-lactate dehydrogenase | L-Lactate + NAD+ <=> H+ + NADH + Pyruvate | cytosol | 1.1.1.27 | WP_034772079.1 | -
Pyruvate dehydrogenase | CoA + NAD+ + Pyruvate => Acetyl-CoA + CO2 + NADH | cytosol | 2.3.1.12 | (WP_034769491.1 and WP_034769493.1 and WP_034769495.1) or (WP_034769489.1 and WP_034769491.1 and WP_034769493.1 and WP_034769495.1) | -
Glycine-cleavage complex | NAD+ + Dihydrolipolprotein => H+ + NADH + Lipoylprotein | cytosol | 1.8.1.4 | WP_034769495.1 or WP_034773648.1 | -
Phosphoglycerate mutase | D-Glycerate 2-phosphate <=> 3-Phospho-D-glycerate | cytosol | 5.4.2.12 | WP_034770258.1 | -
Fructose-bisphosphate aldolase | D-Fructose 1,6-bisphosphate <=> Dihydroxyacetone phosphate + Glyceraldehyde 3-phosphate | cytosol | 4.1.2.13 | WP_034770396.1 or WP_034773069.1 or WP_034773070.1 or WP_034773236.1 | -
Triose-phosphate isomerase | Dihydroxyacetone phosphate <=> Glyceraldehyde 3-phosphate | cytosol | 5.3.1.1 | WP_034772456.1 | -
Glyceraldehyde-3-phosphate dehydrogenase | Glyceraldehyde 3-phosphate + NAD+ + Phosphate <=> 3-Phospho-D-glyceroyl phosphate + H+ + NADH | cytosol | 1.2.1.59 | WP_034772458.1 | -
Glyceraldehyde-3-phosphate dehydrogenase (NAD(P)+) (phosphorylating) | 3-Phospho-D-glyceroyl phosphate + H+ + NADPH => Glyceraldehyde 3-phosphate + NADP+ + Phosphate | cytosol | 1.2.1.59 | WP_034771637.1 | -
Fructose-bisphosphatase | D-Fructose 1,6-bisphosphate + H2O => D-Fructose 6-phosphate + Phosphate | cytosol | 3.1.3.11 | WP_034767735.1 or WP_034773232.1 | -
Phosphofructokinase | ATP + D-Fructose 6-phosphate => ADP + D-Fructose 1,6-bisphosphate + H+ | cytosol | 2.7.1.11 | WP_034771655.1 | -
Glucose-6-phosphate isomerase | D-Glucose 6-phosphate <=> D-Fructose 6-phosphate | cytosol | 5.3.1.9 | WP_034772024.1 | -
Glucose-6-phosphate phosphatase | D-Glucose 6-phosphate + H2O => D-Glucose + Phosphate | cytosol | 3.1.3.9 | WP_034767226.1 | -
Hexokinase (D-glucose:ATP) | ATP + D-Glucose => ADP + D-Glucose 6-phosphate + H+ | cytosol | 2.7.1.2 | WP_034767702.1 or WP_034771042.1 or WP_034771679.1 | -
Glycogen phosphorylase | Glycogen + Phosphate => D-Glucose 1-phosphate | cytosol | - | WP_072012670.1 | -
Glucose-1-phosphate adenylyltransferase | ATP + D-Glucose 1-phosphate + H+ => ADPglucose + Diphosphate | cytosol | 2.7.7.27 | - | -
Glycogen synthase (ADPGlc) | ADPglucose => ADP + Glycogen + H+ | cytosol | 2.4.1.21 | WP_034770614.1 | -